One subsystem of Serinicoccus-marinus (paromita98/RECONSTRUCTION-OF-GENOME-SCALE-METABOLIC-MODEL), a genome-scale metabolic model of Serinicoccus marinus: 7 reactions and 6 genes.

1. L-Glutamate:NAD+ oxidoreductase (deaminating), EC 1.4.1.2
   H2O + NAD + L-Glutamate <=> H+ + NH3 + NADH + 2-Oxoglutarate  (cytosol)
   Genes: NZ_CP043808_1_917008_921096

2. Butyryl-CoA dehydrogenase (Etf complex), EC 1.3.1.109
   2 NADH + Crotonyl-CoA + 2 Oxidizedferredoxin => 2 NAD + Butyryl-CoA + 2 Reducedferredoxin  (cytosol)
   Genes: NZ_CP043808_1_2274593_2273439 or NZ_CP043808_1_2679320_2680405 or NZ_CP043808_1_871744_872880

3. Butanoyl-CoA:acetate CoA-transferase, EC 2.8.3.1, 2.8.3.8
   Acetate + Butyryl-CoA <=> Acetyl-CoA + Butyrate  (cytosol)
   Genes: NZ_CP043808_1_877551_876949 and NZ_CP043808_1_878393_877638

4. Acetoacetyl-CoA:acetate CoA-transferase, EC 2.8.3.1, 2.8.3.8
   Acetate + Acetoacetyl-CoA <=> Acetyl-CoA + Acetoacetate  (cytosol)
   Genes: NZ_CP043808_1_877551_876949 and NZ_CP043808_1_878393_877638

5. 3-hydroxy-5-oxohexanoyl-CoA:acetate CoA-transferase, EC 2.8.3.1, 2.8.3.8
   H+ + Acetyl-CoA + 3-Hydroxy-5-oxohexanoate <=> Acetate + 3-Hydroxy-5-oxohexanoyl-CoA  (cytosol)
   Genes: NZ_CP043808_1_877551_876949 and NZ_CP043808_1_878393_877638

6. Acyl-CoA:acetate CoA-transferase, EC 2.8.3.1, 2.8.3.8
   Acetate + Acyl-CoA => H+ + Acetyl-CoA + Alkanate  (cytosol)
   Genes: NZ_CP043808_1_877551_876949 and NZ_CP043808_1_878393_877638

7. Acetyl-CoA:hexanoate-CoA transferase, EC 2.8.3.1, 2.8.3.8
   Acetyl-CoA + Hexanoate <=> Acetate + Hexanoyl-CoA  (cytosol)
   Genes: NZ_CP043808_1_877551_876949 and NZ_CP043808_1_878393_877638

Subsystem: L-glutamate degradation XI (reductive Stickland reaction)